A KEGG organism pathway
Organism: Providencia stuartii 2017-45-35 (Prokaryotes > Bacteria > Enterobacteria > Providencia) (part 9 of 9)
Genes are placed on KEGG's reference pathway by orthology. The organism may not use every step.

Other genes on the map
- OI982_00420: NAD(P)/FAD-dependent oxidoreductase [K03885; EC 1.6.5.9]
- mrcB (OI982_18710): bifunctional glycosyl transferase/transpeptidase [K05365; EC 2.4.99.28, 3.4.16.4]
- mrcA (OI982_13145): peptidoglycan glycosyltransferase/peptidoglycan DD-transpeptidase MrcA [K05366; EC 2.4.99.28, 3.4.16.4]
- pbpC (OI982_20355): peptidoglycan glycosyltransferase PbpC [K05367; EC 2.4.99.28]
- mrdA (OI982_07430): peptidoglycan DD-transpeptidase MrdA [K05515; EC 3.4.16.4]
- OI982_06450: serine hydrolase [K07258; EC 3.4.16.4]
- dacA (OI982_07445): D-alanyl-D-alanine carboxypeptidase DacA [K07258; EC 3.4.16.4]
- dacB (OI982_11025): serine-type D-Ala-D-Ala carboxypeptidase [K07259; EC 3.4.16.4, 3.4.21.-]
- OI982_10875: SCP2 domain-containing protein [K24843]

The pathway described above: Metabolic pathways - Providencia stuartii 2017-45-35
KEGG pathway ptha01100

Modules complete in this genome
- Lysine biosynthesis, DAP dehydrogenase pathway, aspartate => lysine (M00526)
- Valine/isoleucine biosynthesis, pyruvate => valine / 2-oxobutanoate => isoleucine (M00019)
- Serine biosynthesis, glycerate-3P => serine (M00020)
- Cysteine biosynthesis, serine => cysteine (M00021)
- Shikimate pathway, phosphoenolpyruvate + erythrose-4P => chorismate (M00022)
- Phenylalanine biosynthesis, chorismate => phenylpyruvate => phenylalanine (M00024)
- Tyrosine biosynthesis, chorismate => HPP => tyrosine (M00025)
- Riboflavin biosynthesis, plants and bacteria, GTP => riboflavin/FMN/FAD (M00125)
- Tetrahydrofolate biosynthesis, GTP => THF (M00126)
- Fumarate reductase, prokaryotes (M00150)
- C10-C20 isoprenoid biosynthesis, bacteria (M00364)
- Histidine biosynthesis, PRPP => histidine (M00026)
- Ornithine biosynthesis, glutamate => ornithine (M00028)
- Methionine degradation (M00035)
- Thiamine biosynthesis, prokaryotes, AIR (+ DXP/tyrosine) => TMP/TPP (M00127)
- De novo purine biosynthesis, PRPP + glutamine => IMP (M00048)
- Adenine ribonucleotide biosynthesis, IMP => ADP,ATP (M00049)
- Guanine ribonucleotide biosynthesis, IMP => GDP,GTP (M00050)
- De novo pyrimidine biosynthesis, glutamine (+ PRPP) => UMP (M00051)
- Pyrimidine ribonucleotide biosynthesis, UMP => UDP/UTP,CDP/CTP (M00052)
- Deoxyribonucleotide biosynthesis, ADP/GDP/CDP/UDP => dATP/dGTP/dCTP/dUTP (M00053)
- beta-Oxidation, acyl-CoA synthesis (M00086)
- KDO2-lipid A biosynthesis, Raetz pathway, LpxL-LpxM type (M00060)
- CMP-KDO biosynthesis, ribulose-5P => CMP-KDO (M00063)
- ADP-LDmanHep biosynthesis, sedoheptulose-7P => ADP-LDmanHep (M00064)
- Cytochrome bd ubiquinol oxidase (M00153)
- Histidine degradation, histidine => N-formiminoglutamate => glutamate (M00045)
- NADH:quinone oxidoreductase, prokaryotes (M00144)
- Succinate dehydrogenase, prokaryotes (M00149)
- Citrate cycle, first carbon oxidation, oxaloacetate => 2-oxoglutarate (M00010)
- Citrate cycle, second carbon oxidation, 2-oxoglutarate => oxaloacetate (M00011)
- Glyoxylate cycle (M00012)
- Glycolysis, core module involving three-carbon compounds (M00002)
- Gluconeogenesis, oxaloacetate => fructose-6P (M00003)
- Pentose phosphate pathway (Pentose phosphate cycle) (M00004)
- PRPP biosynthesis, ribose-5P => PRPP (M00005)
- Pentose phosphate pathway, oxidative phase, glucose-6P => ribulose-5P (M00006)
- Glycolysis (Embden-Meyerhof pathway), glucose => pyruvate (M00001)
- NAD biosynthesis, aspartate => quinolinate => NAD (M00115)
- Menaquinone biosynthesis, chorismate (+ polyprenyl-PP) => menaquinol (M00116)
- Ubiquinone biosynthesis, prokaryotes, chorismate (+ polyprenyl-PP) => ubiquinol (M00117)
- Glutathione biosynthesis, glutamate => glutathione (M00118)
- Pantothenate biosynthesis, valine/L-aspartate => pantothenate (M00119)
- Pentose phosphate pathway, non-oxidative phase, fructose-6P => ribose-5P (M00007)
- Entner-Doudoroff pathway, glucose-6P => glyceraldehyde-3P + pyruvate (M00008)
- Citrate cycle (TCA cycle, Krebs cycle) (M00009)
- Proline biosynthesis, glutamate => proline (M00015)
- Lysine biosynthesis, succinyl-DAP pathway, aspartate => lysine (M00016)
- Methionine biosynthesis, aspartate => homoserine => methionine (M00017)
- Threonine biosynthesis, aspartate => homoserine => threonine (M00018)
- Coenzyme A biosynthesis, pantothenate => CoA (M00120)
- Heme biosynthesis, plants and bacteria, glutamate => heme (M00121)
- Biotin biosynthesis, pimeloyl-ACP/CoA => biotin (M00123)
- Pyridoxal phosphate biosynthesis, erythrose-4P => pyridoxal-P (M00124)
- C5 isoprenoid biosynthesis, non-mevalonate pathway (M00096)
- Assimilatory sulfate reduction, sulfate => H2S (M00176)
- Homoprotocatechuate degradation, homoprotocatechuate => 2-oxohept-3-enedioate (M00533)
- UDP-Glc biosynthesis, Glc => UDP-Glc (M00549)
- Betaine biosynthesis, choline => betaine (M00555)
- Glycine cleavage system (M00621)
- Galactose degradation, Leloir pathway, galactose => alpha-D-glucose-1P (M00632)
- Und-P-alpha-L-Ara4N biosynthesis, UDP-Glc => UDP-L-Ara4FN => Und-P-alpha-L-Ara4N (M00761)
- Cytochrome o ubiquinol oxidase (M00417)
- UDP-Gal biosynthesis, Gal => UDP-Gal (M00554)
- Isoleucine biosynthesis, threonine => 2-oxobutanoate => isoleucine (M00570)
- Pimeloyl-ACP biosynthesis, BioC-BioH pathway, malonyl-ACP => pimeloyl-ACP (M00572)
- F-type ATPase, prokaryotes and chloroplasts (M00157)
- Phosphate acetyltransferase-acetate kinase pathway, acetyl-CoA => acetate (M00579)
- Leucine biosynthesis, 2-oxoisovalerate => 2-oxoisocaproate (M00432)
- Fatty acid biosynthesis, initiation (M00082)
- Fatty acid biosynthesis, elongation (M00083)
- CAM (Crassulacean acid metabolism), dark (M00168)
- Pyruvate oxidation, pyruvate => acetyl-CoA (M00307)
- beta-Oxidation (M00087)
- Phosphatidylethanolamine (PE) biosynthesis, PA => PS => PE (M00093)
- Arginine biosynthesis, ornithine => arginine (M00844)
- Siroheme biosynthesis, glutamyl-tRNA => siroheme (M00846)
- Glycogen biosynthesis, glucose-1P => glycogen/starch (M00854)
- Lipoic acid biosynthesis, plants and bacteria, octanoyl-ACP => dihydrolipoyl-E2/H (M00881)
- Molybdenum cofactor biosynthesis, GTP => molybdenum cofactor (M00880)
- Phenylacetate degradation, phenylaxetate => acetyl-CoA/succinyl-CoA (M00878)
- Pyrimidine deoxyribonucleotide biosynthesis, UDP => dTTP (M00938)
- Proline degradation, proline => glutamate (M00970)
- UDP-GlcNAc biosynthesis, prokaryotes, Fru-6P => UDP-GlcNAc (M00909)
- Thiamine salvage pathway, HMP/HET => TMP (M00899)
- Ubiquinone biosynthesis, O2-independent, prokaryotes, chorismate (+ polyprenyl-PP) => ubiquinol (M00989)
- UDP-MurNAc biosynthesis, Fru-6P => UDP-MurNAc (M00995)
- PreQ1 biosynthesis, GTP => 7-Aminomethyl-7-deazaguanine (M00988)
- UDP-GlcA/GalA biosynthesis, UDP-Glc => UDP-GlcA => UDP-GalA (M00999)
- UDP-ManNAcA biosynthesis, UDP-GlcNAc => UDP-ManNAcA (M01014)
- dTDP-D-Fuc4NAc biosynthesis, Glc-1P => dTDP-D-Fuc4NAc (M01025)
- Methylcitrate cycle (M00982)

Related pathways
- Glycolysis / Gluconeogenesis; Citrate cycle (TCA cycle); Pentose phosphate pathway; Pentose and glucuronate interconversions; Fructose and mannose metabolism; Galactose metabolism; Ascorbate and aldarate metabolism; Fatty acid biosynthesis; Fatty acid degradation; Ubiquinone and other terpenoid-quinone biosynthesis; Oxidative phosphorylation; Arginine biosynthesis; Purine metabolism; Pyrimidine metabolism; Alanine, aspartate and glutamate metabolism; Glycine, serine and threonine metabolism; Monobactam biosynthesis; Cysteine and methionine metabolism; Valine, leucine and isoleucine degradation; Valine, leucine and isoleucine biosynthesis; Lysine biosynthesis; Lysine degradation; Arginine and proline metabolism; Carbapenem biosynthesis; Histidine metabolism; Tyrosine metabolism; Phenylalanine metabolism; Benzoate degradation; Tryptophan metabolism; Phenylalanine, tyrosine and tryptophan biosynthesis; Novobiocin biosynthesis; beta-Alanine metabolism; Taurine and hypotaurine metabolism; Selenocompound metabolism; Cyanoamino acid metabolism; D-Amino acid metabolism; Glutathione metabolism; Starch and sucrose metabolism; Other glycan degradation; Amino sugar and nucleotide sugar metabolism; Streptomycin biosynthesis; Polyketide sugar unit biosynthesis; Acarbose and validamycin biosynthesis; Lipopolysaccharide biosynthesis; O-Antigen nucleotide sugar biosynthesis; O-Antigen repeat unit biosynthesis; Exopolysaccharide biosynthesis; Peptidoglycan biosynthesis; Teichoic acid biosynthesis; Glycerolipid metabolism; Inositol phosphate metabolism; Glycerophospholipid metabolism; Ether lipid metabolism; alpha-Linolenic acid metabolism; Sphingolipid metabolism; Pyruvate metabolism; Chloroalkane and chloroalkene degradation; Naphthalene degradation; Aminobenzoate degradation; Glyoxylate and dicarboxylate metabolism; Nitrotoluene degradation; Propanoate metabolism; Styrene degradation; Butanoate metabolism; C5-Branched dibasic acid metabolism; One carbon pool by folate; Methane metabolism; Carbon fixation by Calvin cycle; Other carbon fixation pathways; Thiamine metabolism; Riboflavin metabolism; Vitamin B6 metabolism; Nicotinate and nicotinamide metabolism; Pantothenate and CoA biosynthesis; Biotin metabolism; Lipoic acid metabolism; Folate biosynthesis; Porphyrin metabolism; Terpenoid backbone biosynthesis; Pinene, camphor and geraniol degradation; Nitrogen metabolism; Sulfur metabolism; Caprolactam degradation; Biosynthesis of various plant secondary metabolites; Biosynthesis of unsaturated fatty acids; Biosynthesis of siderophore group nonribosomal peptides
